Cardiolipin Biosynthesis CL(i-12:0/i-12:0/a-17:0/i-18:0)[rac] (SMP0554307)

Organism: Bos taurus
Category: Metabolite Pathway / Metabolic
Propagated by homology from SMP0376172

Description
Cardiolipin (CL) is an important component of the inner mitochondrial membrane where it constitutes about 20% of the total lipid composition. It is essential for the optimal function of numerous enzymes that are involved in mitochondrial energy metabolism (Wikipedia). Cardiolipin biosynthesis occurs mainly in the mitochondria, but there also exists an alternative synthesis route for CDP-diacylglycerol that takes place in the endoplasmic reticulum. This second route may supplement this pathway. All membrane-localized enzymes are coloured dark green in the image. First, dihydroxyacetone phosphate (or glycerone phosphate) from glycolysis is used by the cytosolic enzyme glycerol-3-phosphate dehydrogenase [NAD(+)] to synthesize sn-glycerol 3-phosphate. Second, the mitochondrial outer membrane enzyme glycerol-3-phosphate acyltransferase esterifies an acyl-group to the sn-1 position of sn-glycerol 3-phosphate to form 1-acyl-sn-glycerol 3-phosphate (lysophosphatidic acid or LPA). Third, the enzyme 1-acyl-sn-glycerol-3-phosphate acyltransferase converts LPA into phosphatidic acid (PA or 1,2-diacyl-sn-glycerol 3-phosphate) by esterifying an acyl-group to the sn-2 position of the glycerol backbone. PA is then transferred to the inner mitochondrial membrane to continue cardiolipin synthesis. Fourth, magnesium-dependent phosphatidate cytidylyltransferase catalyzes the conversion of PA into CDP-diacylglycerol. Fifth, CDP-diacylglycerol--glycerol-3-phosphate 3-phosphatidyltransferase synthesizes phosphatidylglycerophosphate (PGP). Sixth, phosphatidylglycerophosphatase and protein-tyrosine phosphatase dephosphorylates PGP to form phosphatidylglycerol (PG). Last, cardiolipin synthase catalyzes the synthesis of cardiolipin by transferring a phosphatidyl group from a second CDP-diacylglycerol to PG. It requires a divalent metal cation cofactor.

Reactions among these elements
1. Dihydroxyacetone phosphate + NADH => Glycerol 3-phosphate + NAD; catalyst: Glycerol-3-phosphate dehydrogenase [NAD(+)], cytoplasmic (GPD1)
2. Isododecanoyl-CoA + Glycerol 3-phosphate => Coenzyme A + LysoPA(i-12:0/0:0); catalyst: Glycerol-3-phosphate acyltransferase
3. LysoPA(i-12:0/0:0) + Isododecanoyl-CoA => PA(i-12:0/i-12:0) + Coenzyme A; catalyst: 1-Acyl-sn-glycerol-3-phosphate acyltransferase epsilon
4. Cytidine triphosphate + PA(i-12:0/i-12:0) => Pyrophosphate + CDP-DG(i-12:0/i-12:0); catalyst: Phosphatidate cytidylyltransferase 2
5. CDP-DG(i-12:0/i-12:0) + Glycerol 3-phosphate => PGP(i-12:0/i-12:0) + Cytidine monophosphate; catalyst: CDP-diacylglycerol--glycerol-3-phosphate 3-phosphatidyltransferase, mitochondrial

Proteins
Glycerol-3-phosphate dehydrogenase [NAD(+)], cytoplasmic (GPD1, Q5EA88); Glycerol-3-phosphate dehydrogenase [NAD(+)], cytoplasmic (GPD1, Q2HJE6); Phosphatidate cytidylyltransferase 2 (CDS2, A0JNC1); CDP-diacylglycerol--glycerol-3-phosphate 3-phosphatidyltransferase, mitochondrial (PGS1, Q2KJ28); Glycerol-3-phosphate acyltransferase; 1-Acyl-sn-glycerol-3-phosphate acyltransferase epsilon; Phosphatidylglycerophosphatase and protein-tyrosine phosphatase 1; Cardiolipin synthase

Genes in the diagram
GPAM, AGPAT4, PTPMT1, CRLS1

Metabolites
CDP-DG(a-17:0/i-18:0); CDP-DG(i-12:0/i-12:0); Coenzyme A; Cytidine monophosphate; Cytidine triphosphate; Dihydroxyacetone phosphate; Glycerol 3-phosphate; Hydrogen Ion; Isododecanoyl-CoA; LysoPA(i-12:0/0:0); NAD; NADH; PA(i-12:0/i-12:0); PG(16:0/16:0); PGP(i-12:0/i-12:0); Phosphate; Pyrophosphate; Water

References
PMID 16305752, PMID 16276094, PMID 19393038